Cardiolipin Biosynthesis CL(14:1(11Z)/15:1(9Z)/16:1(11Z)/27:1(11Z)) (PW009936)

Organism: Saccharomyces cerevisiae S288C
Source: YMDB

Reactions of these enzymes among the pathway's metabolites:
1. PA(14:1(11Z)/15:1(9Z)) + Hydrogen Ion + Cytidine triphosphate => Pyrophosphate + CDP-DG(14:1(11Z)/15:1(9Z)); enzyme: Phosphatidate cytidylyltransferase (CDS1), Phosphatidate cytidylyltransferase, mitochondrial (TAM41)
2. CDP-DG(14:1(11Z)/15:1(9Z)) + Glycerol 3-phosphate => PGP(16:0/16:0) + Hydrogen Ion + Cytidine monophosphate; enzyme: CDP-diacylglycerol--glycerol-3-phosphate 3-phosphatidyltransferase (PGS1)
3. PGP(16:0/16:0) + water => phosphate + PG(16:0/16:0); enzyme: Phosphatidylglycerophosphatase GEP4, mitochondrial (GEP4)
4. PG(16:0/16:0) + CDP-DG(16:1(11Z)/27:1(11Z)) => Cytidine monophosphate + Hydrogen Ion + CL(14:1(11Z)/15:1(9Z)/16:1(11Z)/27:1(11Z)); enzyme: Cardiolipin synthase (CRD1)
5. CL(14:1(11Z)/15:1(9Z)/16:1(11Z)/27:1(11Z)) => 1-MLCL(0:0/16:0/16:0/16:0); enzyme: Cld1p (N1P9W4)
6. 2-MLCL(16:0/16:0/16:0/0:0) => CL(14:1(11Z)/15:1(9Z)/16:1(11Z)/27:1(11Z)); enzyme: Taz1p (N1NWI7)

Proteins:
Probable 1-acyl-sn-glycerol-3-phosphate acyltransferase (SLC1, YDL052C, P33333); Glycerol-3-phosphate O-acyltransferase 1 (GPT1, YBL011W, P32784); Glycerol-3-phosphate O-acyltransferase 2 (GPT2, YKR067W, P36148); Lysophospholipid acyltransferase (ALE1, YOR175C, Q08548); CDP-diacylglycerol--glycerol-3-phosphate 3-phosphatidyltransferase (PGS1, YCL004W, P25578); Phosphatidate cytidylyltransferase (CDS1, YBR029C, P38221); Cardiolipin synthase (CRD1, YDL142C, Q07560); Lipase 5 (TGL5, YOR081C, Q12043); Lipase 4 (TGL4, YKR089C, P36165); Phosphatidylglycerophosphatase GEP4, mitochondrial (GEP4, YHR100C, P38812); Taz1p (N1NWI7); Cld1p (N1P9W4); Mitochondrial distribution and morphology protein 35 (MDM35, YKL053C-A, O60200); Mitochondrial distribution and morphology protein 10 (MDM10, YAL010C, P18409); Maintenance of mitochondrial morphology protein 1 (MMM1, YLL006W, P41800); Mitochondrial distribution and morphology protein 34 (MDM34, YGL219C, P53083); Phosphatidate cytidylyltransferase, mitochondrial (TAM41, YGR046W, P53230); Protein UPS1, mitochondrial (UPS1, YLR193C, Q05776); Lysophosphatidic acid:oleoyl-CoA acyltransferase 1 (LOA1, YPR139C, Q06508); Mitochondrial distribution and morphology protein 12 (MDM12, YOL009C, Q92328)

Metabolites:
Coenzyme A; Glycerol 3-phosphate; Pyrophosphate; LPA(16:0/0:0); Cytidine triphosphate; Palmityl-CoA; Dihydroxyacetone phosphate; Cytidine monophosphate; NADPH; NADP; hexadec-2-enoyl-CoA; palmitoyl-CoA; hydron; water; phosphate; PA(16:0/16:1(9Z)); CL(14:1(11Z)/15:1(9Z)/16:1(11Z)/27:1(11Z)); 1-MLCL(0:0/16:0/16:0/16:0); 2-MLCL(16:0/16:0/16:0/0:0); CDP-DG(14:1(11Z)/15:1(9Z)); CDP-DG(16:1(11Z)/27:1(11Z)); PA(14:1(11Z)/15:1(9Z)); PGP(16:0/16:0); PG(16:0/16:0); Glycerone phosphate